Pyruvate metabolism in Companilactobacillus heilongjiangensis
Subsystem of KBase model GCF_000831645.3, a genome-scale metabolic model of Companilactobacillus heilongjiangensis. It holds 5 reactions and 8 genes.
The model file names no subsystems; reactions are grouped by the subsystem or pathway that their identifiers have in BiGG, VMH, KEGG or MetaCyc, so a group may be only a fragment of its pathway.

reaction | equation | compartment | EC | gene rule | PMID
(R)-Lactate:ferricytochrome-c 2-oxidoreductase | 2 Cytochrome c3+ + D-Lactate ⇌ Pyruvate + 2 H+ + 2 Cytochrome c2+ | cytosol | 1.1.2.4 | JP39_RS00575 and JP39_RS04805 and JP39_RS00580 | -
Pyruvate:oxygen 2-oxidoreductase (phosphorylating) | O2 + Phosphate + Pyruvate + H+ → CO2 + H2O2 + Acetylphosphate | cytosol | 1.2.3.3 | JP39_RS02235 | -
(R)-Lactate:NAD+ oxidoreductase | NAD + D-Lactate ⇌ NADH + Pyruvate + H+ | cytosol | 1.1.1.28 | JP39_RS00575 and JP39_RS04805 and JP39_RS00580 | -
(S)-Lactate:ferricytochrome-c 2-oxidoreductase | 2 Cytochrome c3+ + L-Lactate ⇌ Pyruvate + 2 H+ + 2 Cytochrome c2+ | cytosol | 1.1.2.3 | JP39_RS01730 and JP39_RS00835 and JP39_RS00845 | -
(S)-malate:NAD+ oxidoreductase (decarboxylating) | NAD + L-Malate → NADH + CO2 + Pyruvate | cytosol | 1.1.1.38, 1.1.1.39 | JP39_RS05190 | -